Pseudomonas_E_qingdaonensis_S5_bc5__testmultiplegenomes.RAST.fbamodel (TheMEMOLab/SalmonMicrobialGenomeAtlas_SMGA): Methane metabolism
Organism: an organism or community that the file does not name
5 reactions and 6 genes.
The model file names no subsystems; reactions are grouped by the subsystem or pathway that their identifiers have in BiGG, VMH, KEGG or MetaCyc, so a group may be only a fragment of its pathway.

1. D-Fructose-1,6-bisphosphate 1-phosphohydrolase, EC 3.1.3.11
   H2O + D-fructose-1,6-bisphosphate => Phosphate + D-fructose-6-phosphate  (cytosol_0)
   Genes: Pseudomonas_E_qingdaonensis_S5_bc5__testmultiplegenomes.RAST.CDS.5691

2. D fructose 1 6 bisphosphate D glyceraldehyde 3 phosphate lyase glycerone phosphate forming, EC 4.1.2.13
   D-fructose-1,6-bisphosphate <=> Glycerone-phosphate + Glyceraldehyde3-phosphate  (cytosol_0)
   Genes: Pseudomonas_E_qingdaonensis_S5_bc5__testmultiplegenomes.RAST.CDS.5791 or Pseudomonas_E_qingdaonensis_S5_bc5__testmultiplegenomes.RAST.CDS.5790

3. S-(hydroxymethyl)glutathione dehydrogenase, EC 1.-.-.-, 1.1.1.284
   NAD + S-(Hydroxymethyl)glutathione <=> NADH + H+ + S-Formylglutathione  (cytosol_0)
   Genes: Pseudomonas_E_qingdaonensis_S5_bc5__testmultiplegenomes.RAST.CDS.489 or Pseudomonas_E_qingdaonensis_S5_bc5__testmultiplegenomes.RAST.CDS.488

4. S-Formylglutathione hydrolase, EC 3.1.2.12
   H2O + S-Formylglutathione <=> GSH + Formate + H+  (cytosol_0)
   Genes: Pseudomonas_E_qingdaonensis_S5_bc5__testmultiplegenomes.RAST.CDS.490

5. S-(hydroxymethyl)glutathione synthase, EC 4.4.1.22
   GSH + Formaldehyde <=> S-(Hydroxymethyl)glutathione  (cytosol_0)
   Genes: unknown gene